Pyruvate metabolism in Brevundimonas diminuta 470-4
Subsystem of AGORA 1.03 Brevundimonas diminuta 470-4, a genome-scale metabolic model of Brevundimonas diminuta 470-4. It holds 10 reactions and 11 genes.

1. aldehyde dehydrogenase (aminoacetaldehyde, nad[c])
   Aminoacetaldehyde + H2O + NAD+ <=> Glycine + 2 H+ + NADH  (cytosol)
   Genes: g.29103.CDS.2939

2. Acetyl-CoA:carbon-dioxide ligase (ADP-forming)
   Acetyl-CoA + Carboxybiotin-carboxyl-carrier protein => Holocarboxylase (biotin covalent bound to Lys residue of apoC) + Malonyl-CoA  (cytosol)
   Genes: g.29103.CDS.1708 and g.29103.CDS.2870

3. acetate kinase, EC 2.7.2.1, 2.7.2.15
   acetate + ATP <=> Acetyl phosphate + ADP  (cytosol)

4. phosphotransacetylase, EC 2.3.1.8
   Acetyl-CoA + phosphate <=> Acetyl phosphate + CoA  (cytosol)

5. 2-Oxogluterate synthase
   CO2 + NADH + Succinyl-CoA => 2-Oxoglutarate + CoA + NAD+  (cytosol)
   Genes: 1035191.3.peg.1620 or 1035191.3.peg.2002 or 1035191.3.peg.2003

6. alcohol dehydrogenase (glycerol), EC 1.1.1.21, 1.1.1.72
   D-Glyceraldehyde + H+ + NADH <=> Glycerol + NAD+  (cytosol)
   Genes: g.29103.CDS.726

7. Malic Enzyme (NADP), EC 1.1.1.40
   (S)-malate(2-) + NADP+ => CO2 + NADPH + pyruvate  (cytosol)
   Genes: g.29103.CDS.1484

8. phosphoenolpyruvate carboxylase, EC 4.1.1.31
   CO2 + H2O + Phosphoenolpyruvate => H+ + Oxaloacetate + phosphate  (cytosol)
   Genes: g.29103.CDS.2126

9. Hydroxyacylglutathione Hydrolase, EC 3.1.2.6
   H2O + (R)-S-lactoylglutathionate(1-) => Reduced glutathione + H+ + (R)-lactate  (cytosol)
   Genes: g.29103.CDS.2411

10. Lactoylglutathione Lyase, EC 4.4.1.5
   Reduced glutathione + methylglyoxal => (R)-S-lactoylglutathionate(1-)  (cytosol)
   Genes: g.29103.CDS.1223

Genes: g.29103.CDS.2939, g.29103.CDS.1708, g.29103.CDS.2870, 1035191.3.peg.1620, 1035191.3.peg.2002, 1035191.3.peg.2003, g.29103.CDS.726, g.29103.CDS.2411, g.29103.CDS.1223, g.29103.CDS.1484, g.29103.CDS.2126